utex1 (iGEM-IISERP/Dry-Lab-2021): Cysteine and methionine metabolism
Organism: an organism or community that the file does not name
22 reactions and 23 genes.
The model file names no subsystems; reactions are grouped by the subsystem or pathway that their identifiers have in BiGG, VMH, KEGG or MetaCyc, so a group may be only a fragment of its pathway.

1. serine O-acetyltransferase (rxn00423), EC 2.3.1.30
   Acetyl-CoA + L-Serine → CoA + O-Acetyl-L-serine  (cytoplasm)
   Genes: M744_04145 or M744_14070

2. O3-Acetyl-L-serine acetate-lyase (adding hydrogen sulfide) (rxn00649), EC 2.5.1.47
   O-Acetyl-L-serine + H2S → H+ + L-Cysteine + Acetate  (cytoplasm)
   Genes: M744_02200 or M744_14065 or M744_01135 or M744_14020 or M744_08325

3. O3-Acetyl-L-serine acetate-lyase (adding hydrogen sulfide) (rxn02246), EC 2.5.1.47
   O-Acetyl-L-serine + H2S2O3 ⇌ Acetate + S-sulfocysteine  (cytoplasm)
   Genes: M744_01135 or M744_02200 or M744_14065 or M744_14020 or M744_08325

4. L-Cysteine:2-oxoglutarate aminotransferase (rxn00647), EC 2.6.1.1
   L-Cysteine + 2-Oxoglutarate ⇌ L-Glutamate + Mercaptopyruvate  (cytoplasm)
   Genes: M744_03485

5. homoserine O-trans-acetylase (rxn01303), EC 2.3.1.31
   Acetyl-CoA + L-Homoserine → CoA + O-Acetyl-L-homoserine  (cytoplasm)
   Genes: M744_07920

6. O-Acetyl-L-homoserine acetate-lyase (adding methanethiol) (rxn00952), EC 2.5.1.49
   H2S + O-Acetyl-L-homoserine → H+ + Homocysteine + Acetate  (cytoplasm)
   Genes: M744_01135

7. S-Adenosyl-L-methionine:L-homocysteine S-methyltransferase (rxn00452), EC 2.1.1.10
   S-Adenosyl-L-methionine + Homocysteine → H+ + L-Methionine + S-Adenosyl-homocysteine  (cytoplasm)
   Genes: M744_10080

8. S-Adenosyl-L-homocysteine hydrolase (rxn00141), EC 3.3.1.1
   H2O + S-Adenosyl-homocysteine → Adenosine + Homocysteine  (cytoplasm)
   Genes: M744_13750

9. 5-Methyltetrahydrofolate:L-homocysteine S-methyltransferase (rxn00693), EC 2.1.1.13
   Homocysteine + 5-Methyltetrahydrofolate → L-Methionine + Tetrahydrofolate  (cytoplasm)
   Genes: M744_09745

10. ATP:L-methione S-adenosyltransferase (rxn00126), EC 2.5.1.6
   ATP + H2O + L-Methionine → Phosphate + PPi + S-Adenosyl-L-methionine  (cytoplasm)
   Genes: M744_03910

11. S-Adenosyl-L-methionine carboxy-lyase (rxn00127), EC 4.1.1.50
   H+ + S-Adenosyl-L-methionine → CO2 + S-Adenosylmethioninamine  (cytoplasm)
   Genes: M744_06185 or M744_05085

12. S-Adenosylmethioninamine:putrescine 3-aminopropyltransferase (rxn01406), EC 2.5.1.16
   S-Adenosylmethioninamine + Putrescine → H+ + 5-Methylthioadenosine + Spermidine  (cytoplasm)
   Genes: M744_13690

13. 5'-Methylthioadenosine:orthophosphate (rxn01022), EC 2.4.2.28
   Phosphate + H+ + 5-Methylthioadenosine → Adenine + methylthioribose-1-phosphate  (cytoplasm)
   Genes: M744_12105

14. 5-Methylthio-5-deoxy-D-ribose-1-phosphate ketol-isomerase (rxn03057), EC 5.3.1.23
   methylthioribose-1-phosphate → methylthioribulose-1-phosphate  (cytoplasm)
   Genes: M744_06455

15. S-Methyl-5-thio-D-ribulose-1-phosphate hydro-lyase (rxn05104), EC 4.2.1.109
   methylthioribulose-1-phosphate → H2O + 2,3-diketo5-methylthio-1-phosphopentane  (cytoplasm)
   Genes: M744_06450

16. 5-(Methylthio)-2,3-dioxopentyl-phosphate phosphohydrolase (rxn05107), EC 3.1.3.77
   H2O + 2,3-diketo5-methylthio-1-phosphopentane ⇌ Phosphate + 2 H+ + 1,2-dihydroxy-3-keto-5-methylthiopentene  (cytoplasm)
   Genes: M744_06445

17. 1,2-dihydroxy-5-(methylthio)pent-1-en-3-one:oxygen oxidoreductase (rxn05091), EC 1.13.11.53
   O2 + 1,2-dihydroxy-3-keto-5-methylthiopentene ⇌ Formate + CO + 3-Methylthiopropionate  (cytoplasm)
   Genes: M744_13800

18. Succinyl-CoA:L-homoserine O-succinyltransferase (rxn01304), EC 2.3.1.46
   L-Homoserine + Succinyl-CoA → CoA + O-Succinyl-L-homoserine  (cytoplasm)
   Genes: M744_01130

19. O-Succinyl-L-homoserine succinate-lyase (adding cysteine) (rxn00740), EC 2.5.1.48
   H2O + O-Succinyl-L-homoserine → H+ + NH3 + Succinate + 2-Oxobutyrate  (cytoplasm)
   Genes: M744_01135

20. O-Succinyl-L-homoserine succinate-lyase (adding cysteine) (rxn05957), EC 2.5.1.48
   H2S + O-Succinyl-L-homoserine → H+ + Homocysteine + Succinate  (cytoplasm)
   Genes: M744_01135

21. 2-hydroxy-3-keto-5-methylthiopentenyl-1-phosphate phophatase (rxn05106), EC 3.1.3.77
   H2O + 2-Hydroxy-3-keto-5-methylthiopentenyl-1-phosphate → Phosphate + H+ + 1,2-dihydroxy-3-keto-5-methylthiopentene  (cytoplasm)
   Genes: M744_00410 or M744_06445

22. 2,3-diketo-5-methylthiopentyl-1-phosphate enolase (rxn05105), EC 3.1.3.77
   H+ + 2-Hydroxy-3-keto-5-methylthiopentenyl-1-phosphate → 2,3-diketo5-methylthio-1-phosphopentane  (cytoplasm)
   Genes: M744_06445